ecoli (jotech/gapseq): glycogen degradation II
Organism: an organism or community that the file does not name
57 reactions and 7 genes.

- ATP + D-Fructose -> H+ + ADP + D-fructose-6-phosphate in the cytosol. ATP:D-fructose 6-phosphotransferase (EC 2.7.1.1, 2.7.1.2), encoded by NP_416889.1.
- D-Fructose + ITP -> H+ + IDP + D-fructose-6-phosphate in the cytosol. ITP:D-fructose 6-phosphotransferase (EC 2.7.1.1, 2.7.1.2), encoded by NP_416889.1.
- Ribose 1-phosphate <-> ribose-5-phosphate in the cytosol. D-Ribose 1,5-phosphomutase (EC 5.4.2.2), encoded by NP_415214.1 or NP_416552.1 or NP_418800.1.
- D-Fructose + dATP -> H+ + D-fructose-6-phosphate + dADP in the cytosol. dATP:D-fructose 6-phosphotransferase (EC 2.7.1.1, 2.7.1.2), encoded by NP_416889.1.
- ATP + D-Mannose -> H+ + ADP + D-mannose-6-phosphate in the cytosol. ATP:D-mannose 6-phosphotransferase (EC 2.7.1.1, 2.7.1.2), encoded by NP_416889.1.
- ITP + D-Mannose -> H+ + IDP + D-mannose-6-phosphate in the cytosol. ITP:D-mannose 6-phosphotransferase (EC 2.7.1.1, 2.7.1.2), encoded by NP_416889.1.
- dATP + D-Mannose -> H+ + D-mannose-6-phosphate + dADP in the cytosol. dATP:D-mannose 6-phosphotransferase (EC 2.7.1.1, 2.7.1.2), encoded by NP_416889.1.
- beta-D-Glucose + ATP -> H+ + ADP + beta-D-Glucose 6-phosphate in the cytosol. ATP:beta-D-glucose 6-phosphotransferase (EC 2.7.1.1, 2.7.1.2), encoded by NP_416889.1.
- Glucose-1-phosphate <-> beta-D-Glucose 6-phosphate in the cytosol. alpha-D-glucose 1,6-phosphomutase (EC 5.4.2.2), encoded by NP_415214.1 or NP_416552.1.
- ATP + GLUM -> H+ + ADP + D-Glucosamine phosphate in the cytosol. ATP:D-glucosamine 6-phosphotransferase (EC 2.7.1.1, 2.7.1.2), encoded by NP_416889.1.
- ITP + GLUM -> H+ + IDP + D-Glucosamine phosphate in the cytosol. ITP:D-glucosamine 6-phosphotransferase (EC 2.7.1.1, 2.7.1.2), encoded by NP_416889.1.
- dATP + GLUM -> H+ + D-Glucosamine phosphate + dADP in the cytosol. dATP:D-glucosamine 6-phosphotransferase (EC 2.7.1.1, 2.7.1.2), encoded by NP_416889.1.
- ATP + D-Hexose -> ADP + D-Hexose 6-phosphate in the cytosol. ATP:D-hexose 6-phosphotransferase (EC 2.7.1.1, 2.7.1.2), encoded by NP_416889.1.
- ITP + D-Hexose -> IDP + D-Hexose 6-phosphate in the cytosol. ITP:D-hexose 6-phosphotransferase (EC 2.7.1.1, 2.7.1.2), encoded by NP_416889.1.
- dATP + D-Hexose -> dADP + D-Hexose 6-phosphate in the cytosol. dATP:D-hexose 6-phosphotransferase (EC 2.7.1.1, 2.7.1.2), encoded by NP_416889.1.
- ATP + Sorbitol -> H+ + ADP + Sorbitol 6-phosphate in the cytosol. ATP:D-hexose 6-phosphotransferase (EC 2.7.1.1, 2.7.1.2), encoded by NP_416889.1.
- ITP + Sorbitol -> H+ + IDP + Sorbitol 6-phosphate in the cytosol. ITP:D-hexose 6-phosphotransferase (EC 2.7.1.1, 2.7.1.2), encoded by NP_416889.1.
- Sorbitol + dATP -> H+ + dADP + Sorbitol 6-phosphate in the cytosol. dATP:D-hexose 6-phosphotransferase (EC 2.7.1.1, 2.7.1.2), encoded by NP_416889.1.
- alpha-D-Hexose 1-phosphate <-> alpha-D-Hexose 6-phosphate in the cytosol. alpha-D-Hexose 1-phosphate 1,6-phosphomutase (EC 5.4.2.2), encoded by NP_415214.1 or NP_416552.1.
- H2O + Starch -> D-Glucose + Amylose in the cytosol. Dextrin 6-alpha-D-glucanohydrolase (EC 3.2.1.33, 2.4.1.25), encoded by NP_417875.1.
- D-Glucose + ATP -> H+ + ADP + D-glucose-6-phosphate in the cytosol. ATP:D-glucose 6-phosphotransferase (EC 2.7.1.1, 2.7.1.2), encoded by NP_416889.1.
- Glucose-1-phosphate <-> D-glucose-6-phosphate in the cytosol. alpha-D-Glucose 1-phosphate 1,6-phosphomutase (EC 5.4.2.2), encoded by NP_415214.1 or NP_416552.1.
- D-Glucose + ITP -> H+ + D-glucose-6-phosphate + IDP in the cytosol. ITP:D-glucose 6-phosphotransferase (EC 2.7.1.1, 2.7.1.2), encoded by NP_416889.1.
- D-Glucose + dATP -> H+ + D-glucose-6-phosphate + dADP in the cytosol. dATP:D-glucose 6-phosphotransferase (EC 2.7.1.1, 2.7.1.2), encoded by NP_416889.1.
- Maltose + Amylotriose <-> D-Glucose + Maltotetraose in the cytosol. Amylomaltase (maltotriose) (EC 2.4.1.25), encoded by NP_417875.1.
- Maltose + Maltotetraose <-> D-Glucose + Maltopentaose in the cytosol. Amylomaltase (maltotetraose) (EC 2.4.1.25), encoded by NP_417875.1.
- Maltose + Maltopentaose <-> D-Glucose + Maltohexaose in the cytosol. Amylomaltase (maltopentaose) (EC 2.4.1.25), encoded by NP_417875.1.
- Maltose + Maltohexaose <-> D-Glucose + Maltoheptaose in the cytosol. Amylomaltase (maltohexaose) (EC 2.4.1.25), encoded by NP_417875.1.
- Phosphate + Starch -> Glucose-1-phosphate + Amylose in the cytosol. 1,4-alpha-D-Glucan:orthophosphate alpha-D-glucosyltransferase (EC 2.4.1.1), encoded by NP_417886.1 or YP_026218.1.
- Phosphate + branching glycogen <-> Glucose-1-phosphate + glycogen(n-1)branch in the cytosol. glycogen phosphorylase (EC 2.4.1.1), encoded by NP_417886.1 or YP_026218.1.
- beta-D-Glucose + ITP -> H+ + IDP + beta-D-Glucose 6-phosphate in the cytosol. ITP:D-glucose 6-phosphotransferase (EC 2.7.1.1, 2.7.1.2), encoded by NP_416889.1.
- ATP + D-Fructose -> H+ + ADP + 6-O-phosphonato-beta-D-fructofuranose in the cytosol. ATP:D-fructose 6-phosphotransferase (EC 2.7.1.1, 2.7.1.2), encoded by NP_416889.1.
- D-Fructose + ITP -> H+ + IDP + 6-O-phosphonato-beta-D-fructofuranose in the cytosol. ITP:D-fructose 6-phosphotransferase (EC 2.7.1.1, 2.7.1.2), encoded by NP_416889.1.
- Ribose 1-phosphate <-> alpha-D-Ribose 5-phosphate in the cytosol. D-Ribose 1,5-phosphomutase (EC 5.4.2.2), encoded by NP_415214.1 or NP_416552.1 or NP_418800.1.
- beta-D-Glucose + dATP -> H+ + dADP + beta-D-Glucose 6-phosphate in the cytosol. dATP:D-glucose 6-phosphotransferase (EC 2.7.1.1, 2.7.1.2), encoded by NP_416889.1.
- D-Fructose + dATP -> H+ + dADP + 6-O-phosphonato-beta-D-fructofuranose in the cytosol. dATP:D-fructose 6-phosphotransferase (EC 2.7.1.1, 2.7.1.2), encoded by NP_416889.1.
- ATP + ALPHA-D-MANNOSE -> H+ + ADP + D-mannose-6-phosphate in the cytosol. ATP:D-mannose 6-phosphotransferase (EC 2.7.1.1, 2.7.1.2), encoded by NP_416889.1.
- ATP + beta-D-Mannose -> H+ + ADP + D-mannose-6-phosphate in the cytosol. ATP:D-mannose 6-phosphotransferase (EC 2.7.1.1, 2.7.1.2), encoded by NP_416889.1.
- ITP + ALPHA-D-MANNOSE -> H+ + IDP + D-mannose-6-phosphate in the cytosol. ITP:D-mannose 6-phosphotransferase (EC 2.7.1.1, 2.7.1.2), encoded by NP_416889.1.
- ITP + beta-D-Mannose -> H+ + IDP + D-mannose-6-phosphate in the cytosol. ITP:D-mannose 6-phosphotransferase (EC 2.7.1.1, 2.7.1.2), encoded by NP_416889.1.
- dATP + ALPHA-D-MANNOSE -> H+ + D-mannose-6-phosphate + dADP in the cytosol. dATP:D-mannose 6-phosphotransferase (EC 2.7.1.1, 2.7.1.2), encoded by NP_416889.1.
- dATP + beta-D-Mannose -> H+ + D-mannose-6-phosphate + dADP in the cytosol. dATP:D-mannose 6-phosphotransferase (EC 2.7.1.1, 2.7.1.2), encoded by NP_416889.1.
- ATP + beta-D-Glucosamine -> H+ + ADP + D-Glucosamine phosphate in the cytosol. ATP:D-glucosamine 6-phosphotransferase (EC 2.7.1.1, 2.7.1.2), encoded by NP_416889.1.
- ITP + beta-D-Glucosamine -> H+ + IDP + D-Glucosamine phosphate in the cytosol. ITP:D-glucosamine 6-phosphotransferase (EC 2.7.1.1, 2.7.1.2), encoded by NP_416889.1.
- dATP + beta-D-Glucosamine -> H+ + D-Glucosamine phosphate + dADP in the cytosol. dATP:D-glucosamine 6-phosphotransferase (EC 2.7.1.1, 2.7.1.2), encoded by NP_416889.1.
- ATP + FRUCTOSE -> H+ + ADP + 6-O-phosphonato-beta-D-fructofuranose in the cytosol. ATP:D-fructose 6-phosphotransferase (EC 2.7.1.1, 2.7.1.2), encoded by NP_416889.1.
- H2O + Dextrin -> Amylose + ALPHA-D-GLUCOSE in the cytosol. R06158 (EC 3.2.1.33, 2.4.1.25), encoded by NP_417875.1.
- ITP + ALPHA-D-GLUCOSE -> H+ + IDP + 6-O-phosphonato-alpha-D-glucopyranose in the cytosol. ITP:D-glucose 6-phosphotransferase (EC 2.7.1.1, 2.7.1.2), encoded by NP_416889.1.
- dATP + ALPHA-D-GLUCOSE -> H+ + dADP + 6-O-phosphonato-alpha-D-glucopyranose in the cytosol. dATP:D-glucose 6-phosphotransferase (EC 2.7.1.1, 2.7.1.2), encoded by NP_416889.1.
- ATP + ALPHA-D-GLUCOSE -> H+ + ADP + 6-O-phosphonato-alpha-D-glucopyranose in the cytosol. ATP:alpha-D-glucose 6-phosphotransferase (EC 2.7.1.1, 2.7.1.2), encoded by NP_416889.1.
- Phosphate + Dextrin -> Glucose-1-phosphate + Amylose in the cytosol. R06185 (EC 2.4.1.1), encoded by NP_417886.1 or YP_026218.1.
- 26 H2O + starch (n=27, 3xalpha1-6, 23xalpha1-4)-e0 -> 27 D-Glucose in the extracellular space. gamma-amylase (exo, acting on n=27 starch) (EC 3.2.1.3), no gene assigned.
- Maltotridecaose-e0 + 12 H2O -> 13 D-Glucose in the extracellular space. gamma-amylase (exo, acting on maltotridecaose) (EC 3.2.1.3), no gene assigned.
- 10 H2O + Maltoundecaose-e0 -> 11 D-Glucose in the extracellular space. gamma-amylase (exo, acting on Maltoundecaose) (EC 3.2.1.3), no gene assigned.
- 7 H2O + Maltooctaose-e0 -> 8 D-Glucose in the extracellular space. gamma-amylase (exo, acting on Maltooctaose) (EC 3.2.1.3), no gene assigned.
- 5 H2O + Maltohexaose-e0 -> 6 D-Glucose in the extracellular space. gamma-amylase (exo, acting on Maltohexaose) (EC 3.2.1.3), no gene assigned.
- 18 H2O + starch (n=19, 3xalpha1-6, 15xalpha1-4)-e0 -> 19 D-Glucose in the extracellular space. gamma-amylase (exo, acting on n=19 starch) (EC 3.2.1.3), no gene assigned.